Cardiolipin Biosynthesis CL(a-13:0/i-12:0/i-17:0/i-13:0)[rac] (SMP0430837)

Organism: Mus musculus
Category: Metabolite Pathway / Metabolic

Summary
Cardiolipin (CL) is an important component of the inner mitochondrial membrane where it constitutes about 20% of the total lipid composition. It is essential for the optimal function of numerous enzymes that are involved in mitochondrial energy metabolism (Wikipedia). Cardiolipin biosynthesis occurs mainly in the mitochondria, but there also exists an alternative synthesis route for CDP-diacylglycerol that takes place in the endoplasmic reticulum. This second route may supplement this pathway. All membrane-localized enzymes are coloured dark green in the image. First, dihydroxyacetone phosphate (or glycerone phosphate) from glycolysis is used by the cytosolic enzyme glycerol-3-phosphate dehydrogenase [NAD(+)] to synthesize sn-glycerol 3-phosphate. Second, the mitochondrial outer membrane enzyme glycerol-3-phosphate acyltransferase esterifies an acyl-group to the sn-1 position of sn-glycerol 3-phosphate to form 1-acyl-sn-glycerol 3-phosphate (lysophosphatidic acid or LPA). Third, the enzyme 1-acyl-sn-glycerol-3-phosphate acyltransferase converts LPA into phosphatidic acid (PA or 1,2-diacyl-sn-glycerol 3-phosphate) by esterifying an acyl-group to the sn-2 position of the glycerol backbone. PA is then transferred to the inner mitochondrial membrane to continue cardiolipin synthesis. Fourth, magnesium-dependent phosphatidate cytidylyltransferase catalyzes the conversion of PA into CDP-diacylglycerol. Fifth, CDP-diacylglycerol--glycerol-3-phosphate 3-phosphatidyltransferase synthesizes phosphatidylglycerophosphate (PGP). Sixth, phosphatidylglycerophosphatase and protein-tyrosine phosphatase dephosphorylates PGP to form phosphatidylglycerol (PG). Last, cardiolipin synthase catalyzes the synthesis of cardiolipin by transferring a phosphatidyl group from a second CDP-diacylglycerol to PG. It requires a divalent metal cation cofactor.

References
PMID 3027100, PMID 3755721, PMID 3015943, PMID 1721057, PMID 16682971, PMID 16141072